431947.7 (emmamglass/ProbioticsAndWomensHealth): Purine metabolism
Organism: Porphyromonas gingivalis ATCC 33277
62 reactions and 53 genes.
The model file names no subsystems; reactions are grouped by the subsystem or pathway that their identifiers have in BiGG, VMH, KEGG or MetaCyc, so a group may be only a fragment of its pathway.
Gene identifiers with a prefix, such as bxy:BXY_10430, appear to be sequence matches in KEGG and can belong to other species.

1. 5'-Nucleotidase (rxn31973_c), EC 3.1.3.5
   AMP + H2O → Adenosine + Phosphate  (cytosol)
   Genes: bxy:BXY_10430 or pgi:PG_2163 or csh:Closa_3590

2. Purine Nucleoside Phosphorylase (rxn30188_c), EC 2.4.2.1
   Phosphate + Adenosine ⇌ Adenine + Ribose 1-phosphate  (cytosol)
   Genes: pgi:PG_0558

3. Deoxyadenosine:orthophosphate ribosyltransferase (rxn01859_c), EC 2.4.2.1
   Adenine + deoxyribose-1-phosphate → Phosphate + Deoxyadenosine  (cytosol)
   Genes: pgi:PG_0558

4. ADENPRIBOSYLTRAN-RXN (rxn38024_c), EC 2.4.2.7, 2.4.2.8
   PRPP + Adenine → PPi + AMP + H+  (cytosol)
   Genes: pgi:PG_0792

5. Amp Phosphoribohydrolase (rxn15018_c), EC 3.2.2.4
   H2O + AMP ⇌ alpha-D-Ribose 5-phosphate + Adenine  (cytosol)
   Genes: pgi:PG_0948

6. Inosine:Phosphate Alpha-D-Ribosyltransferase (rxn01358_c), EC 2.4.2.1, 2.4.2.15
   HYXN + Ribose 1-phosphate → Phosphate + Inosine  (cytosol)
   Genes: pgi:PG_0558

7. 5'-AMP nucleotidase (rxn30907_c), EC 3.1.3.5, 3.1.3.99
   IMP + H2O ⇌ Inosine + Phosphate  (cytosol)
   Genes: bxy:BXY_10430 or pgi:PG_2163 or csh:Closa_3590

8. Xanthosine:Orthophosphate Ribosyltransferase (rxn33382_c), EC 2.4.2.-, 2.4.2.1
   XAN + Ribose 1-phosphate → Phosphate + Xanthosine  (cytosol)
   Genes: pgi:PG_0558

9. Purine Nucleoside Phosphorylase (rxn30189_c), EC 2.4.2.1, 2.4.2.15
   Guanine + Ribose 1-phosphate → Phosphate + Guanosine  (cytosol)
   Genes: pgi:PG_0558

10. 5'-AMP nucleotidase (rxn30908_c), EC 3.1.3.5
   GMP + H2O ⇌ Guanosine + Phosphate  (cytosol)
   Genes: bxy:BXY_10430 or pgi:PG_2163 or csh:Closa_3590

11. 2'-Deoxyadenosine 5'-monophosphate phosphohydrolase (rxn33474_c), EC 3.1.3.5
   dAMP + H2O → Deoxyadenosine + Phosphate  (cytosol)
   Genes: bxy:BXY_10430 or pgi:PG_2163 or csh:Closa_3590

12. Adenylate Cyclase, Nucleus (rxn35429_c), EC 4.6.1.1
   ATP → PPi + cAMP + H+  (cytosol)
   Genes: oxy:HCG48_15465 or lep:Lepto7376_4199 or pgn:PGN_0608 or lfs:HFV01_24045

13. Adenosine 3',5'-Phosphate 5'-Nucleotidohydrolase, Nucleus (rxn35432_c), EC 3.1.4.17, 3.1.4.53
   H2O + cAMP → AMP + H+  (cytosol)
   Genes: pms:KNP414_03441

14. Guanylate Cyclase, Nucleus (rxn35443_c), EC 4.6.1.1, 4.6.1.2
   GTP → cGMP + PPi + H+  (cytosol)
   Genes: oxy:HCG48_15465 or lep:Lepto7376_4199 or pgn:PGN_0608 or lfs:HFV01_24045

15. Phosphoribosylaminoimidazole-Succinocarboxamide Synthetase (rxn37546_c), EC 6.3.2.6
   L-Aspartate + 5'-Phosphoribosyl-4-carboxy-5-aminoimidazole + ATP → ADP + SAICAR + Phosphate + 2 H+  (cytosol)
   Genes: pgn:PGN_0976

16. 6-N-(1,2-Dicarboxyethyl)Amp Amp-Lyase (rxn35698_c), EC 4.3.2.2
   SAICAR ⇌ AICAR + Fumarate  (cytosol)
   Genes: pgn:PGN_1220

17. 6-N-(1,2-dicarboxyethyl)AMP AMP-lyase (rxn27708_c), EC 4.3.2.2
   Adenylosuccinate ⇌ AMP + Fumarate  (cytosol)
   Genes: pgn:PGN_1220

18. 10-Formyltetrahydrofolate:5'-phosphoribosyl-5-amino-4- (rxn27692_c), EC 2.1.2.3
   10-Formyltetrahydrofolate + AICAR ⇌ FAICAR + Tetrahydrofolate  (cytosol)
   Genes: pgi:PG_1397

19. Phosphoribosylglycinamide Formyltransferase (rxn32750_c), EC 2.1.2.2
   10-Formyltetrahydrofolate + GAR ⇌ H+ + Tetrahydrofolate + N-Formyl-GAR  (cytosol)
   Genes: pgn:PGN_1706

20. Phosphoribosylformylglycinamidine Synthase (rxn32174_c), EC 6.3.5.3
   H2O + ATP + L-Glutamine + N-Formyl-GAR → 5'-Phosphoribosylformylglycinamidine + ADP + Phosphate + L-Glutamate + H+  (cytosol)
   Genes: pgn:PGN_1666

21. Phosphoribosylformylglycinamidine Cyclo-Ligase (rxn32851_c), EC 6.3.3.1
   ATP + 5'-Phosphoribosylformylglycinamidine ⇌ AIR + ADP + Phosphate + H+  (cytosol)
   Genes: pgn:PGN_2023

22. IMP 1,2-hydrolase (decyclizing) (rxn30710_c), EC 2.1.2.3, 3.5.4.10
   FAICAR → H2O + IMP  (cytosol)
   Genes: pgi:PG_1397

23. IMP dehydrogenase (rxn27944_c), EC 1.1.1.205
   H2O + NAD + IMP ⇌ NADH + H+ + XMP  (cytosol)
   Genes: pgi:PG_0523 or mig:Metig_1011 or tko:TK0194

24. Xanthosine 5'-Phosphate Phosphohydrolase (rxn33762_c), EC 3.1.3.5
   XMP + H2O → Xanthosine + Phosphate  (cytosol)
   Genes: bxy:BXY_10430 or pgi:PG_2163 or csh:Closa_3590

25. Gmp Synthetase (rxn27919_c), EC 6.3.4.1, 6.3.5.2
   ATP + NH3 + XMP → PPi + AMP + 3 H+ + GMP  (cytosol)
   Genes: pgn:PGN_0635

26. Guanylate Kinase (rxn32176_c), EC 2.7.4.8
   ATP + H+ + GMP ⇌ GDP + ADP  (cytosol)
   Genes: pgn:PGN_1460

27. GMP synthase (rxn38134_c), EC 6.3.5.2
   H2O + ATP + L-Glutamine + XMP → PPi + AMP + L-Glutamate + 3 H+ + GMP  (cytosol)
   Genes: pgn:PGN_0635

28. ADENYLOSUCCINATE-SYNTHASE-RXN (rxn27686_c), EC 6.3.4.4
   GTP + L-Aspartate + IMP → Adenylosuccinate + Phosphate + GDP + 2 H+  (cytosol)
   Genes: pgn:PGN_1504

29. Bis(5'-Adenosyl)-Triphosphatase (rxn35437_c), EC 3.6.1.29
   ApppA + H2O → ADP + AMP + H+  (cytosol)
   Genes: kba:A0U89_01885

30. Gtp Diphosphokinase (rxn33193_c), EC 2.7.6.5
   ATP + GTP ⇌ Guanosine 5'-triphosphate,3'-diphosphate + AMP + 2 H+  (cytosol)
   Genes: pgn:PGN_0465 or pgn:PGN_1757

31. Guanosine-5'-Triphosphate,3'-Diphosphate Pyrophosphatase (rxn33412_c), EC 3.6.1.11, 3.6.1.40
   H2O + Guanosine 5'-triphosphate,3'-diphosphate → Phosphate + H+ + Guanosine 3',5'-bis(diphosphate)  (cytosol)
   Genes: tav:G4V39_10830 or pgn:PGN_0378 or thet:F1847_00030

32. Guanosine-3',5'-bis(diphosphate) 3'-pyrophosphohydrolase (rxn33062_c), EC 3.1.7.2
   Guanosine 3',5'-bis(diphosphate) + H2O → PPi + GDP  (cytosol)
   Genes: pgn:PGN_0465 or pgn:PGN_1757

33. Glutamine Ribosylpyrophosphate 5-Phosphate Amidotransferase (rxn28100_c), EC 2.4.2.14
   H2O + L-Glutamine + PRPP → 5-Phosphoribosylamine + PPi + L-Glutamate + H+  (cytosol)
   Genes: dpd:Deipe_0718 or pgn:PGN_1445

34. Phosphoribosylglycinamide Synthetase (rxn27916_c), EC 6.3.4.13
   ATP + Glycine + 5-Phosphoribosylamine → ADP + Phosphate + H+ + GAR  (cytosol)
   Genes: pgn:PGN_1148

35. Sulfate Adenylyltransferase (rxn33490_c), EC 2.7.7.4
   APS + PPi → Sulfate + ATP  (cytosol)
   Genes: nde:NIDE0411 or cad:Curi_c25190 or bju:BJ6T_83700 or psey:GU243_10370 or noa:BKM31_10935 or asz:ASN_3690

36. Adenylylsulfate Kinase (rxn27688_c), EC 2.7.1.25
   ATP + APS ⇌ 3-phosphoadenylylsulfate + ADP + H+  (cytosol)
   Genes: nde:NIDE0411 or cad:Curi_c25190 or bju:BJ6T_83700 or noa:BKM31_10935 or asz:ASN_3690

37. 2'-Deoxyinosine-5'-triphosphate pyrophosphohydrolase (rxn02518_c), EC 3.6.1.-, 3.6.1.19
   dITP + H2O → dIMP + PPi + 2 H+  (cytosol)
   Genes: pgi:PG_1703 or pgn:PGN_0510

38. XTP pyrophosphohydrolase (rxn01962_c), EC 3.6.1.-, 3.6.1.19, 3.6.1.66
   XTP + H2O → PPi + 2 H+ + XMP  (cytosol)
   Genes: pgi:PG_1703 or pgn:PGN_0510

39. GTP diphosphohydrolase (diphosphate-forming) (rxn33568_c), EC 3.6.1.19, 3.6.1.8
   H2O + GTP → PPi + 2 H+ + GMP  (cytosol)
   Genes: pgi:PG_1703 or pgn:PGN_0510

40. 2'-Deoxyguanosine 5'-triphosphate diphosphohydrolase (rxn32974_c), EC 3.6.1.-, 3.6.1.19
   dGTP + H2O → PPi + 2 H+ + dGMP  (cytosol)
   Genes: pgi:PG_1703 or pgn:PGN_0510

41. 2'-Deoxyguanosine 5'-monophosphate phosphohydrolase (rxn32378_c), EC 3.1.3.5
   dGMP + H2O → Deoxyguanosine + Phosphate  (cytosol)
   Genes: bxy:BXY_10430 or pgi:PG_2163 or csh:Closa_3590

42. dGTP triphosphohydrolase (rxn01352_c), EC 3.1.5.1
   H2O + dGTP ⇌ Deoxyguanosine + H+ + Triphosphate  (cytosol)
   Genes: pgn:PGN_1948

43. Dgmp Phosphotransferase (rxn32939_c), EC 2.7.4.12, 2.7.4.8
   ATP + H+ + dGMP ⇌ dGDP + ADP  (cytosol)
   Genes: pgn:PGN_1460

44. 2'-Deoxyguanosine 5'-diphosphate:oxidized-thioredoxin (rxn30429_c), EC 1.17.4.1
   GDP + trdrd ⇌ H2O + dGDP + trdox  (cytosol)
   Genes: erb:A4V01_17815 or pgn:PGN_1226

45. 2'-Deoxyadenosine 5'-diphosphate:oxidized-thioredoxin (rxn30428_c), EC 1.17.4.1
   ADP + trdrd ⇌ dADP + H2O + trdox  (cytosol)
   Genes: erb:A4V01_17815 or pgn:PGN_1226

46. Atp:Damp Phosphotransferase (rxn32473_c), EC 2.7.4.11, 2.7.4.3
   ATP + H+ + dAMP ⇌ ADP + dADP  (cytosol)
   Genes: pgn:PGN_0814

47. Inosine 5'-triphosphate pyrophosphohydrolase (rxn32148_c), EC 3.6.1.-, 3.6.1.19, 3.6.1.8
   ITP + H2O → PPi + 2 H+ + IMP  (cytosol)
   Genes: pgi:PG_1703 or pgn:PGN_0510

48. Deoxyguanosine:orthophosphate ribosyltransferase (rxn01446_c), EC 2.4.2.1, 2.4.2.4
   Guanine + deoxyribose-1-phosphate → Phosphate + Deoxyguanosine  (cytosol)
   Genes: pgi:PG_0558

49. Deoxyinosine:orthophosphate ribosyltransferase (rxn01985_c), EC 2.4.2.1, 2.4.2.4
   HYXN + deoxyribose-1-phosphate → Deoxyinosine + Phosphate  (cytosol)
   Genes: pgi:PG_0558

50. 2',3'-Cyclic GMP 3'-nucleotidohydrolase (rxn19339_c), EC 3.1.4.16
   2',3'-Cyclic GMP + H2O ⇌ Gp + H+  (cytosol)
   Genes: pgn:PGN_0282

51. 3'-nucleotidase (GMP) (rxn17765_c), EC 3.1.3.6
   H2O + Gp → Phosphate + Guanosine  (cytosol)
   Genes: pgn:PGN_0282

52. 2',3'-Cyclic AMP 3'-nucleotidohydrolase (rxn19338_c), EC 3.1.4.16
   2',3'-Cyclic AMP + H2O ⇌ 3'-AMP + H+  (cytosol)
   Genes: pgn:PGN_0282

53. 3'-Adenosine monophosphate phosphohydrolase (rxn17763_c), EC 3.1.3.6
   H2O + 3'-AMP → Phosphate + Adenosine  (cytosol)
   Genes: pgn:PGN_0282

54. Guanine Deaminase (rxn33256_c), EC 3.5.4.3
   H2O + H+ + Guanine → NH3 + XAN  (cytosol)
   Genes: pgt:PGTDC60_0572

55. Xmp:Pyrophosphate Phosphoribosyltransferase (rxn33365_c), EC 2.4.2.22, 2.4.2.8
   PRPP + XAN → PPi + H+ + XMP  (cytosol)
   Genes: pgi:PG_2147 or pgi:PG_0792

56. APS:ATP adenylyltransferase (rxn35431_c), EC 2.7.7.53
   ATP + APS → AppppA + Sulfate + H+  (cytosol)
   Genes: mdu:MDUV_43190 or mmal:CKJ54_13250

57. ADP:ATP adenylyltransferase (rxn35428_c), EC 2.7.7.53
   ATP + ADP → Phosphate + H+ + AppppA  (cytosol)
   Genes: mdu:MDUV_43190 or mmal:CKJ54_13250

58. 3.6.4.9-RXN (rxn38233_c), EC 3.6.1.15, 3.6.1.3, 3.6.1.5
   H2O + ATP → ADP + Phosphate + H+  (cytosol)
   Genes: pgn:PGN_0492 or laj:A0128_13885 or enn:FRE64_03315

59. Diphosphate 5-Phospho-Alpha-D-Ribosyltransferase (rxn32386_c), EC 2.4.2.22, 2.4.2.7, 2.4.2.8
   PRPP + Guanine → PPi + H+ + GMP  (cytosol)
   Genes: pgi:PG_2147 or pgi:PG_0792

60. 5-carboxyamino-1-(5-phospho-D-ribosyl)imidazole carboxymutase (rxn05115_c), EC 5.4.99.18
   5'-Phosphoribosyl-4-carboxy-5-aminoimidazole → 5-phosphoribosyl-5-carboxyaminoimidazole + H+  (cytosol)
   Genes: pgi:PG_0951

61. Hypoxanthine Phosphoribosyltransferase (rxn32969_c), EC 2.4.2.8
   PRPP + HYXN → PPi + H+ + IMP  (cytosol)
   Genes: pgi:PG_0792

62. Adenylokinase (rxn27685_c), EC 2.7.4.3
   ATP + AMP + H+ ⇌ 2 ADP  (cytosol)
   Genes: pgn:PGN_0814

Genes: bxy:BXY_10430, pgi:PG_2163, csh:Closa_3590, oxy:HCG48_15465, lep:Lepto7376_4199, pgn:PGN_0608, lfs:HFV01_24045, pgn:PGN_0976, pgn:PGN_1460, pgi:PG_0523, mig:Metig_1011, tko:TK0194, kba:A0U89_01885, pgn:PGN_0465, pgn:PGN_1757, pgn:PGN_1504, dpd:Deipe_0718, pgn:PGN_1445, nde:NIDE0411, cad:Curi_c25190, bju:BJ6T_83700, psey:GU243_10370, noa:BKM31_10935, asz:ASN_3690, pgi:PG_1703, pgn:PGN_0510, pgn:PGN_0635, pgi:PG_0558, pms:KNP414_03441, erb:A4V01_17815, pgn:PGN_1226, pgn:PGN_0282, pgn:PGN_1706, pgn:PGN_1148, pgn:PGN_1948, pgn:PGN_1220, tav:G4V39_10830, pgn:PGN_0378, thet:F1847_00030, pgt:PGTDC60_0572, mdu:MDUV_43190, mmal:CKJ54_13250, pgn:PGN_1666, pgn:PGN_0492, laj:A0128_13885, enn:FRE64_03315, pgi:PG_2147, pgi:PG_0792, pgi:PG_0951, pgi:PG_1397, pgi:PG_0948, pgn:PGN_2023, pgn:PGN_0814